One subsystem of Coprosoma_intestinipullorum_corn_gapFilled_adapted (ParkinsonLab/Chicken_microbiome), a genome-scale metabolic model of an organism or community that the file does not name: 6 reactions and 2 genes.

- H2O + NAD + p-Hydroxybenzaldehyde <-> 2 H+ + NADH + 4-Hydroxybenzoate in the cytosol. 4-hydroxybenzaldehyde:NAD+ oxidoreductase (EC 1.2.1.28), no gene assigned. KEGG R01293; MetaNetX MNXR105209.
- H2O + NAD + Benzaldehyde <-> 2 H+ + NADH + Benzoate in the cytosol. Benzaldehyde:NAD+ oxidoreductase (EC 1.2.1.29), encoded by k141_269_15425_16843. KEGG R01419, R01486; MetaNetX MNXR96365.
- H2O + NADP + p-Tolualdehyde <-> 2 H+ + NADPH + Toluate in the cytosol. p-Methylbenzaldehyde:NADP+ oxidoreductase (EC 1.2.1.28), encoded by k141_269_15434_16861. KEGG R05289; MetaNetX MNXR109459.
- H2O + NADP + o-Tolualdehyde <-> 2 H+ + NADPH + o-Toluate in the cytosol. rxn03934 (EC 1.2.1.28), encoded by k141_269_15434_16861. KEGG R05663; MetaNetX MNXR109745.
- H2O + NADP + m-Tolualdehyde <-> 2 H+ + NADPH + m-toluate in the cytosol. rxn03935 (EC 1.2.1.28), encoded by k141_269_15434_16861. KEGG R05664; MetaNetX MNXR109746.
- H2O + NAD + 3-Hydroxybenzaldehyde <-> 2 H+ + NADH + 3-Hydroxybenzoate in the cytosol. 3-hydroxybenzaldehyde:NAD+ oxidoreductase (EC 1.2.1.28), no gene assigned. KEGG R07667; MetaNetX MNXR111262.

Subsystem: D-phenylglycine degradation